Murein Recycling in Aeromonas hydrophila subsp hydrophila ATCC 7966
Subsystem of EMBL GEMs Aeromonas hydrophila subsp hydrophila ATCC 7966, a genome-scale metabolic model of Aeromonas hydrophila subsp hydrophila ATCC 7966. It holds 31 reactions and 31 genes.
The model file names no subsystems; reactions are grouped by the subsystem or pathway that their identifiers have in BiGG, VMH, KEGG or MetaCyc, so a group may be only a fragment of its pathway.

1. L-alanyl-gamma-glutamate epimerase (ALAGLUE), EC 5.1.1.20
   L-alanine-D-glutamate <=> L-alanine-L-glutamate  (cytosol)

2. L-alanyl-gamma-L-glutamate peptidase (LALGP), EC 3.4.13.18
   L-alanine-L-glutamate + H2O => L-Alanine + L-Glutamate  (cytosol)
   Genes: YP_857915.1

3. Murein D,D-endopeptidase (murein5px4p) (periplasm) (MDDEP3pp)
   H2O + Two disacharide linked murein units, pentapeptide crosslinked tetrapeptide (A2pm->D-ala) (middle of chain) => Two linked disacharide pentapeptide and tetrapeptide murein units (uncrosslinked, middle of chain)  (periplasm)
   Genes: YP_856324.1 or YP_857133.1 or YP_858159.1

4. Murein D,D-endopeptidase (murein4px4px4p) (periplasm) (MDDEP4pp)
   H2O + Three disacharide linked murein units (tetrapeptide crosslinked tetrapeptide (A2pm->D-ala) & tetrapeptide corsslinked tetrapeptide (A2pm->D-ala)) (middle of chain) => Three disacharide linked murein units (tetrapeptide crosslinked tetrapeptide (A2pm->D-ala), one uncrosslinked tetrapaptide) (middle of chain)  (periplasm)
   Genes: YP_856324.1 or YP_857133.1 or YP_858159.1

5. Murein lytic transglycosylase (murein4px4p4p) (periplasm) (MLTGY4pp)
   Three disacharide linked murein units (tetrapeptide crosslinked tetrapeptide (A2pm->D-ala), one uncrosslinked tetrapaptide) (middle of chain) => N-Acetyl-D-glucosamine(anhydrous)N-Acetylmuramyl-tetrapeptide + Two disacharide linked murein units, tetrapeptide corsslinked tetrapeptide (A2pm->D-ala) (middle of chain)  (periplasm)
   Genes: YP_855844.1 or YP_856080.1 or YP_856096.1 or YP_856102.1 or YP_856301.1 or YP_856859.1 or YP_858237.1

6. N-Acetyl-D-glucosamine(anhydrous)N-Acetylmuramyl-tetrapeptide amidase (periplasm) (AGM4PApp)
   N-Acetyl-D-glucosamine(anhydrous)N-Acetylmuramyl-tetrapeptide + H2O => L-alanine-D-glutamate-meso-2,6-diaminoheptanedioate-D-alanine + N-Acetyl-D-glucosamine(anhydrous)N-Acetylmuramic acid  (periplasm)
   Genes: YP_855464.1

7. Tetrapeptide (LalaDgluMdapDala) transport via ABC system (periplasm) (4PEPTabcpp)
   ATP [cytosol] + H2O [cytosol] + L-alanine-D-glutamate-meso-2,6-diaminoheptanedioate-D-alanine [periplasm] => L-alanine-D-glutamate-meso-2,6-diaminoheptanedioate-D-alanine [cytosol] + ADP [cytosol] + H+ [cytosol] + Phosphate [cytosol]
   Genes: YP_857118.1 and YP_857119.1 and YP_857120.1 and YP_857121.1 and YP_857122.1

8. Tetrapeptide L,D-carboxypeptidase (4PCP)
   L-alanine-D-glutamate-meso-2,6-diaminoheptanedioate-D-alanine + H2O => L-alanine-D-glutamate-meso-2,6-diaminoheptanedioate + D-Alanine  (cytosol)
   Genes: YP_857083.1

9. UDP-N-acetylmuramate:L-alanyl-gamma-D-glutamyl-meso-diaminopimelate ligase (UM3PL)
   L-alanine-D-glutamate-meso-2,6-diaminoheptanedioate + ATP + UDP-N-acetylmuramate => ADP + H+ + Phosphate + UDP-N-acetylmuramoyl-L-alanyl-D-gamma-glutamyl-meso-2,6-diaminopimelate  (cytosol)
   Genes: YP_858019.1

10. UDP-N-acetylmuramate:L-alanyl-gamma-D-glutamyl-meso-diaminopimelate-D-alanine ligase (UM4PL)
   L-alanine-D-glutamate-meso-2,6-diaminoheptanedioate-D-alanine + ATP + UDP-N-acetylmuramate => ADP + H+ + Phosphate + UDP-N-acetylmuramoyl-L-alanyl-D-gamma-glutamyl-meso-2,6-diaminopimelate-D-alanine  (cytosol)
   Genes: YP_858019.1

11. UDP-N-acetylmuramoyl-L-alanyl-D-gamma-glutamyl-meso-2,6-diaminopimelate-D-alanine L,D-carboxypeptidase (UM4PCP)
   H2O + UDP-N-acetylmuramoyl-L-alanyl-D-gamma-glutamyl-meso-2,6-diaminopimelate-D-alanine => D-Alanine + UDP-N-acetylmuramoyl-L-alanyl-D-gamma-glutamyl-meso-2,6-diaminopimelate  (cytosol)
   Genes: YP_857083.1

12. GlcNAc-anhMurNAc transport in via proton symport (periplasm) (AGMt2pp)
   N-Acetyl-D-glucosamine(anhydrous)N-Acetylmuramic acid [periplasm] + H+ [periplasm] => N-Acetyl-D-glucosamine(anhydrous)N-Acetylmuramic acid [cytosol] + H+ [cytosol]
   Genes: YP_855672.1

13. N-Acetyl-D-glucosamine(anhydrous)N-Acetylmuramyl beta -1,4-N-acetylglucosaminidase (AGMH)
   N-Acetyl-D-glucosamine(anhydrous)N-Acetylmuramic acid + H2O => N-Acetyl-D-glucosamine + 1,6-anhydrous-N-Acetylmuramate  (cytosol)

14. N-acetylglucosamine kinase (ACGAMK), EC 2.7.1.59
   N-Acetyl-D-glucosamine + ATP => N-Acetyl-D-glucosamine 6-phosphate + ADP + H+  (cytosol)
   Genes: YP_855799.1

15. 1,6-anhydrous-N-Acetylmuramate kinase (ANHMK)
   1,6-anhydrous-N-Acetylmuramate + ATP + H2O => N-acetylmuramate 6-phosphate + ADP + H+  (cytosol)
   Genes: YP_857619.1

16. GlcNAc-anhMurNAc tetrapeptide transport in via proton symport (periplasm) (AGM4Pt2pp)
   N-Acetyl-D-glucosamine(anhydrous)N-Acetylmuramyl-tetrapeptide [periplasm] + H+ [periplasm] => N-Acetyl-D-glucosamine(anhydrous)N-Acetylmuramyl-tetrapeptide [cytosol] + H+ [cytosol]
   Genes: YP_855672.1

17. N-Acetyl-D-glucosamine(anhydrous)N-Acetylmuramyl-tetrapeptide amidase (AGM4PA)
   N-Acetyl-D-glucosamine(anhydrous)N-Acetylmuramyl-tetrapeptide + H2O => L-alanine-D-glutamate-meso-2,6-diaminoheptanedioate-D-alanine + N-Acetyl-D-glucosamine(anhydrous)N-Acetylmuramic acid  (cytosol)
   Genes: YP_858304.1

18. N-Acetyl-D-glucosamine(anhydrous)N-Acetylmuramyl-tetrapeptide L,D-carboxypeptidase (AGM4PCP)
   N-Acetyl-D-glucosamine(anhydrous)N-Acetylmuramyl-tetrapeptide + H2O => D-Alanine + N-Acetyl-D-glucosamine(anhydrous)N-Acetylmuramyl-tripeptide  (cytosol)
   Genes: YP_857083.1

19. N-Acetyl-D-glucosamine(anhydrous)N-Acetylmuramyl-tripeptide amidase (AGM3PA)
   N-Acetyl-D-glucosamine(anhydrous)N-Acetylmuramyl-tripeptide + H2O => L-alanine-D-glutamate-meso-2,6-diaminoheptanedioate + N-Acetyl-D-glucosamine(anhydrous)N-Acetylmuramic acid  (cytosol)
   Genes: YP_858304.1

20. N-Acetyl-D-glucosamine(anhydrous)N-Acetylmuramyl-tetrapeptide beta -1,4-N-acetylglucosaminidase (AGM4PH)
   N-Acetyl-D-glucosamine(anhydrous)N-Acetylmuramyl-tetrapeptide + H2O => N-Acetyl-D-glucosamine + 1,6-anhydrous-N-Acetylmuramyl-tetrapeptide  (cytosol)

21. Anhydrous-N-Acetylmuramyl-tetrapeptide amidase (AM4PA)
   1,6-anhydrous-N-Acetylmuramyl-tetrapeptide + H2O => L-alanine-D-glutamate-meso-2,6-diaminoheptanedioate-D-alanine + 1,6-anhydrous-N-Acetylmuramate  (cytosol)
   Genes: YP_858304.1

22. Anhydrous-N-Acetylmuramyl-tetrapeptide L,D-carboxypeptidase (AM4PCP)
   1,6-anhydrous-N-Acetylmuramyl-tetrapeptide + H2O => D-Alanine + 1,6-anhydrous-N-Acetylmuramyl-tripeptide  (cytosol)
   Genes: YP_857083.1

23. Anhydrous-N-Acetylmuramyl-tripeptide amidase (AM3PA)
   1,6-anhydrous-N-Acetylmuramyl-tripeptide + H2O => L-alanine-D-glutamate-meso-2,6-diaminoheptanedioate + 1,6-anhydrous-N-Acetylmuramate  (cytosol)
   Genes: YP_858304.1

24. Murein D,D-endopeptidase (murein4px4p) (periplasm) (MDDEP1pp)
   H2O + Two disacharide linked murein units, tetrapeptide corsslinked tetrapeptide (A2pm->D-ala) (middle of chain) => Two linked disacharide tetrapeptide murein units (uncrosslinked, middle of chain)  (periplasm)
   Genes: YP_856324.1 or YP_857133.1 or YP_858159.1

25. Murein lytic transglycosylase (murein4p4p) (periplasm) (MLTGY1pp)
   Two linked disacharide tetrapeptide murein units (uncrosslinked, middle of chain) => 2 N-Acetyl-D-glucosamine(anhydrous)N-Acetylmuramyl-tetrapeptide  (periplasm)
   Genes: YP_855844.1 or YP_856080.1 or YP_856096.1 or YP_856102.1 or YP_856301.1 or YP_856859.1 or YP_858237.1

26. Murein L,D-endopeptidase (murein5px3p) (periplasm) (MLDEP2pp)
   H2O + Two disacharide linked murein units, pentapeptide corsslinked tripeptide (A2pm->A2pm) (middle of chain) => Two linked disacharide pentapeptide and tripeptide murein units (uncrosslinked, middle of chain)  (periplasm)
   Genes: YP_855265.1 or YP_855372.1 or YP_856212.1 or YP_856477.1 or YP_857694.1 or YP_857847.1 or YP_858317.1

27. Murein lytic transglycosylase (murein4p3p) (periplasm) (MLTGY2pp)
   Two linked disacharide tetrapeptide and tripeptide murein units (uncrosslinked, middle of chain) => N-Acetyl-D-glucosamine(anhydrous)N-Acetylmuramyl-tripeptide + N-Acetyl-D-glucosamine(anhydrous)N-Acetylmuramyl-tetrapeptide  (periplasm)
   Genes: YP_855844.1 or YP_856080.1 or YP_856096.1 or YP_856102.1 or YP_856301.1 or YP_856859.1 or YP_858237.1

28. N-Acetyl-D-glucosamine(anhydrous)N-Acetylmuramyl-tripeptide amidase (periplasm) (AGM3PApp)
   N-Acetyl-D-glucosamine(anhydrous)N-Acetylmuramyl-tripeptide + H2O => L-alanine-D-glutamate-meso-2,6-diaminoheptanedioate + N-Acetyl-D-glucosamine(anhydrous)N-Acetylmuramic acid  (periplasm)
   Genes: YP_855464.1

29. Tripeptide (LalaDgluMdap) transport via ABC system (periplasm) (3PEPTabcpp)
   ATP [cytosol] + H2O [cytosol] + L-alanine-D-glutamate-meso-2,6-diaminoheptanedioate [periplasm] => L-alanine-D-glutamate-meso-2,6-diaminoheptanedioate [cytosol] + ADP [cytosol] + H+ [cytosol] + Phosphate [cytosol]
   Genes: YP_857118.1 and YP_857119.1 and YP_857120.1 and YP_857121.1 and YP_858114.1

30. GlcNAc-anhMurNAc tripeptide transport in via proton symport (periplasm) (AGM3Pt2pp)
   N-Acetyl-D-glucosamine(anhydrous)N-Acetylmuramyl-tripeptide [periplasm] + H+ [periplasm] => N-Acetyl-D-glucosamine(anhydrous)N-Acetylmuramyl-tripeptide [cytosol] + H+ [cytosol]
   Genes: YP_855672.1

31. Murein lytic transglycosylase (murein3p3p) (periplasm) (MLTGY3pp)
   Two linked disacharide tripeptide murein units (uncrosslinked, middle of chain) => 2 N-Acetyl-D-glucosamine(anhydrous)N-Acetylmuramyl-tripeptide  (periplasm)
   Genes: YP_855844.1 or YP_856080.1 or YP_856096.1 or YP_856102.1 or YP_856301.1 or YP_856859.1 or YP_858237.1